A KEGG organism pathway
Organism: Gloeobacter kilaueensis (Prokaryotes > Bacteria > Cyanobacteriota > Gloeobacter)
Genes are placed on KEGG's reference pathway by orthology. The organism may not use every step.

## Reaction sequence 1
1) IMP => Xanthosine 5'-phosphate. IMP + NAD+ + H2O <=> Xanthosine 5'-phosphate + NADH + H+ (R01130, EC 1.1.1.205). Catalysed by IMP dehydrogenase: guaB (GKIL_1953).
2) Xanthosine 5'-phosphate => GMP. ATP + Xanthosine 5'-phosphate + Ammonia <=> AMP + Diphosphate + GMP (R01230, EC 6.3.5.2). Catalysed by GMP synthase (glutamine-hydrolysing): guaA (GKIL_3211). Alternatively: ATP + Xanthosine 5'-phosphate + L-Glutamine + H2O <=> AMP + Diphosphate + GMP + L-Glutamate (R01231, EC 6.3.5.2). Catalysed by GMP synthase (glutamine-hydrolysing): guaA.
3) GMP <=> GDP. ATP + GMP <=> ADP + GDP (R00332, EC 2.7.4.8). Catalysed by guanylate kinase: gmk (GKIL_0192).
4) GDP <=> GTP. ATP + GDP <=> ADP + GTP (R00330, EC 2.7.4.6). Catalysed by nucleoside-diphosphate kinase: ndk (GKIL_0428).

## Reaction sequence 2
1) UMP <=> UDP. ATP + UMP <=> ADP + UDP (R00158, EC 2.7.4.22). Catalysed by uridylate kinase: pyrH (GKIL_2474).
2) UDP <=> UTP. ATP + UDP <=> ADP + UTP (R00156, EC 2.7.4.6). Catalysed by nucleoside-diphosphate kinase: ndk.
3) UTP => CTP. ATP + UTP + Ammonia <=> ADP + Orthophosphate + CTP (R00571, EC 6.3.4.2). Catalysed by CTP synthase: pyrG (GKIL_2300). Alternatively: ATP + UTP + L-Glutamine + H2O <=> ADP + Orthophosphate + CTP + L-Glutamate (R00573, EC 6.3.4.2). Catalysed by CTP synthase: pyrG.
4) CTP <=> CDP. ATP + CDP <=> ADP + CTP (R00570, EC 2.7.4.6). Catalysed by nucleoside-diphosphate kinase: ndk.

## Reaction sequence 3
1) IMP => N6-(1,2-Dicarboxyethyl)-AMP. GTP + IMP + L-Aspartate <=> GDP + Orthophosphate + N6-(1,2-Dicarboxyethyl)-AMP (R01135, EC 6.3.4.4). Catalysed by adenylosuccinate synthase: purA (GKIL_3091).
2) N6-(1,2-Dicarboxyethyl)-AMP => AMP. N6-(1,2-Dicarboxyethyl)-AMP <=> Fumarate + AMP (R01083, EC 4.3.2.2). Catalysed by adenylosuccinate lyase: purB (GKIL_2369).
3) AMP <=> ADP. ATP + AMP <=> 2 ADP (R00127, EC 2.7.4.3). Catalysed by adenylate kinase: adk (GKIL_2698).
4) ADP <=> ATP. ATP + NDP <=> ADP + Nucleoside triphosphate (R00331, EC 2.7.4.6). Catalysed by nucleoside-diphosphate kinase: ndk.

## Reaction sequence 4
1) ADP => dADP. dADP + Thioredoxin disulfide + H2O <=> Thioredoxin + ADP (R02017, EC 1.17.4.1). Catalysed by ribonucleoside-diphosphate reductase alpha chain: nrdA (GKIL_0295).
2) dADP <=> dATP. ATP + dADP <=> ADP + dATP (R01137, EC 2.7.4.6). Catalysed by nucleoside-diphosphate kinase: ndk.
3) New starting compound: GDP => dGDP. dGDP + Thioredoxin disulfide + H2O <=> GDP + Thioredoxin (R02019, EC 1.17.4.1). Catalysed by ribonucleoside-diphosphate reductase alpha chain: nrdA.
4) dGDP <=> dGTP. ATP + dGDP <=> ADP + dGTP (R01857, EC 2.7.4.6). Catalysed by nucleoside-diphosphate kinase: ndk.
5) New starting compound: CDP => dCDP. dCDP + Thioredoxin disulfide + H2O <=> Thioredoxin + CDP (R02024, EC 1.17.4.1). Catalysed by ribonucleoside-diphosphate reductase alpha chain: nrdA.
6) dCDP <=> dCTP. ATP + dCDP <=> ADP + dCTP (R02326, EC 2.7.4.6). Catalysed by nucleoside-diphosphate kinase: ndk.
7) New starting compound: UDP <=> dUDP. dUDP + Thioredoxin disulfide + H2O <=> Thioredoxin + UDP (R02018, EC 1.17.4.1). Catalysed by ribonucleoside-diphosphate reductase alpha chain: nrdA.
8) dUDP <=> dUTP. ATP + dUDP <=> ADP + dUTP (R02331, EC 2.7.4.6). Catalysed by nucleoside-diphosphate kinase: ndk.

## Reaction sequence 5
1) UDP <=> dUDP. Reaction R02018 (nrdA), as in step 7 of reaction sequence 4.
2) dUDP <=> dUTP. Reaction R02331 (ndk), as in step 8 of reaction sequence 4.
3) dUTP => dUMP. dUTP + H2O <=> dUMP + Diphosphate (R02100, EC 3.6.1.23). Catalysed by dUTP diphosphatase: dut (GKIL_2581).
4) dUMP => dTMP. 5,10-Methylenetetrahydrofolate + dUMP + NADPH + H+ <=> Tetrahydrofolate + dTMP + NADP+ (R06613, EC 2.1.1.148). Catalysed by thymidylate synthase (FAD): thyX (GKIL_2490).
5) dTMP => dTDP. ATP + dTMP <=> ADP + dTDP (R02094, EC 2.7.4.9). Catalysed by dTMP kinase: tmk (GKIL_3860).
6) dTDP <=> dTTP. ATP + dTDP <=> ADP + dTTP (R02093, EC 2.7.4.6). Catalysed by nucleoside-diphosphate kinase: ndk.

## Reaction sequence 6 (genes listed for only part of it)
1) AMP => IMP. Reaction R00181. No gene is listed for this step.
2) IMP => Inosine. IMP + H2O <=> Inosine + Orthophosphate (R01126, EC 3.1.3.5). Catalysed by 5'/3'-nucleotidase: surE (GKIL_0261).
3) From the substrate of step 1: AMP => Adenosine. AMP + H2O <=> Adenosine + Orthophosphate (R00183, EC 3.1.3.5). Catalysed by 5'/3'-nucleotidase: surE.
4) Adenosine => Inosine. Adenosine + H2O <=> Inosine + Ammonia (R01560, EC 3.5.4.4). Catalysed by adenosine deaminase: add (GKIL_0822); purine-nucleoside/S-methyl-5'-thioadenosine phosphorylase / adenosine deaminase: GKIL_1624.
5) Inosine <=> Hypoxanthine. Inosine + Orthophosphate <=> Hypoxanthine + alpha-D-Ribose 1-phosphate (R01863, EC 2.4.2.1). Catalysed by purine-nucleoside/S-methyl-5'-thioadenosine phosphorylase / adenosine deaminase: GKIL_1624.
6) Hypoxanthine => Xanthine. Reaction R01768 or R01769. No gene is listed for this step.
7) Xanthine => Urate. Reaction R02103 or R02107. No gene is listed for this step.

## Reaction sequence 7 (genes listed for only part of it)
1) GMP => Guanosine. GMP + H2O <=> Guanosine + Orthophosphate (R01227, EC 3.1.3.5). Catalysed by 5'/3'-nucleotidase: surE.
2) Guanosine <=> Guanine. Guanosine + Orthophosphate <=> Guanine + alpha-D-Ribose 1-phosphate (R02147, EC 2.4.2.1). Catalysed by purine-nucleoside/S-methyl-5'-thioadenosine phosphorylase / adenosine deaminase: GKIL_1624.
3) Guanine => Xanthine. Reaction R01676. No gene is listed for this step.
4) Xanthine => Urate. Reaction R02103 or R02107. No gene is listed for this step.

## Further reactions
- Adenine <=> AMP. AMP + Diphosphate <=> Adenine + 5-Phospho-alpha-D-ribose 1-diphosphate (R00190, EC 2.4.2.7). Catalysed by adenine phosphoribosyltransferase: apt (GKIL_0579).
- Hypoxanthine => IMP. IMP + Diphosphate <=> Hypoxanthine + 5-Phospho-alpha-D-ribose 1-diphosphate (R01132, EC 2.4.2.8). Catalysed by hypoxanthine phosphoribosyltransferase: hprT (GKIL_2003).
- dGMP => Deoxyguanosine. dGMP + H2O <=> Deoxyguanosine + Orthophosphate (R01968, EC 3.1.3.5). Catalysed by 5'/3'-nucleotidase: surE.
- Guanine => GMP. GMP + Diphosphate <=> Guanine + 5-Phospho-alpha-D-ribose 1-diphosphate (R01229, EC 2.4.2.8). Catalysed by hypoxanthine phosphoribosyltransferase: hprT.
- dGMP <=> dGDP. ATP + dGMP <=> ADP + dGDP (R02090, EC 2.7.4.8). Catalysed by guanylate kinase: gmk.
- Cytosine => Uracil. Cytosine + H2O <=> Uracil + Ammonia (R00974, EC 3.5.4.1). Catalysed by cytosine/creatinine deaminase: codA (GKIL_2538).
- Uracil => UMP. UMP + Diphosphate <=> Uracil + 5-Phospho-alpha-D-ribose 1-diphosphate (R00966, EC 2.4.2.9). Catalysed by uracil phosphoribosyltransferase: upp (GKIL_3202); pyrimidine operon attenuation protein / uracil phosphoribosyltransferase: pyrR (GKIL_0761).
- UMP => Uridine. UMP + H2O <=> Uridine + Orthophosphate (R00963, EC 3.1.3.5). Catalysed by 5'/3'-nucleotidase: surE.
- CMP => Cytidine. CMP + H2O <=> Cytidine + Orthophosphate (R00511, EC 3.1.3.5). Catalysed by 5'/3'-nucleotidase: surE.
- CMP <=> CDP. ATP + CMP <=> ADP + CDP (R00512, EC 2.7.4.25). Catalysed by pantoate ligase / CMP/dCMP kinase: panC (GKIL_1508).
- dUMP => dUDP. ATP + dUMP <=> ADP + dUDP (R02098, EC 2.7.4.9). Catalysed by dTMP kinase: tmk.
- dUMP => Deoxyuridine. dUMP + H2O <=> Deoxyuridine + Orthophosphate (R02102, EC 3.1.3.5). Catalysed by 5'/3'-nucleotidase: surE.
- dCMP => Deoxycytidine. dCMP + H2O <=> Deoxycytidine + Orthophosphate (R01664, EC 3.1.3.5). Catalysed by 5'/3'-nucleotidase: surE.
- dCMP <=> dCDP. ATP + dCMP <=> ADP + dCDP (R01665, EC 2.7.4.25). Catalysed by pantoate ligase / CMP/dCMP kinase: panC.
- dCTP => dUTP. dCTP + H2O <=> dUTP + Ammonia (R02325, EC 3.5.4.13). Catalysed by dCTP deaminase: dcd (GKIL_3921).
- dTMP => Thymidine. dTMP + H2O <=> Thymidine + Orthophosphate (R01569, EC 3.1.3.5). Catalysed by 5'/3'-nucleotidase: surE.
- dTTP => dTMP. dTTP + H2O <=> dTMP + Diphosphate (R11323, EC 3.6.1.-). Catalysed by nucleoside triphosphate pyrophosphatase: maf (GKIL_0627), maf (GKIL_4208).
- Adenosine <=> Adenine. Adenosine + Orthophosphate <=> Adenine + alpha-D-Ribose 1-phosphate (R01561, EC 2.4.2.1). Catalysed by purine-nucleoside/S-methyl-5'-thioadenosine phosphorylase / adenosine deaminase: GKIL_1624.
- Xanthine => Xanthosine 5'-phosphate. Xanthosine 5'-phosphate + Diphosphate <=> Xanthine + 5-Phospho-alpha-D-ribose 1-diphosphate (R02142, EC 2.4.2.8). Catalysed by hypoxanthine phosphoribosyltransferase: hprT.
- Xanthosine 5'-phosphate => Xanthosine. Xanthosine 5'-phosphate + H2O <=> Xanthosine + Orthophosphate (R02719, EC 3.1.3.5). Catalysed by 5'/3'-nucleotidase: surE.
- UTP => UMP. UTP + H2O <=> UMP + Diphosphate (R00662, EC 3.6.1.-). Catalysed by nucleoside triphosphate pyrophosphatase: maf.
- CTP => CMP. CTP + H2O <=> CMP + Diphosphate (R00515, EC 3.6.1.-). Catalysed by nucleoside triphosphate pyrophosphatase: maf.
- XTP => Xanthosine 5'-phosphate. XTP + H2O <=> Xanthosine 5'-phosphate + Diphosphate (R02720, EC 3.6.1.66). Catalysed by XTP/dITP diphosphohydrolase: rdgB (GKIL_1216).
- dIDP <=> dITP. ATP + dIDP <=> ADP + dITP (R03530, EC 2.7.4.6). Catalysed by nucleoside-diphosphate kinase: ndk.
- dITP => 2'-Deoxyinosine 5'-phosphate. dITP + H2O <=> 2'-Deoxyinosine 5'-phosphate + Diphosphate (R03531, EC 3.6.1.66). Catalysed by XTP/dITP diphosphohydrolase: rdgB.
- 2'-Deoxyinosine 5'-phosphate => Deoxyinosine. 2'-Deoxyinosine 5'-phosphate + H2O <=> Deoxyinosine + Orthophosphate (R12958, EC 3.1.3.5). Catalysed by 5'/3'-nucleotidase: surE.
- IDP <=> ITP. ATP + IDP <=> ADP + ITP (R00722, EC 2.7.4.6). Catalysed by nucleoside-diphosphate kinase: ndk.
- dAMP <=> dADP. ATP + dAMP <=> ADP + dADP (R01547, EC 2.7.4.3). Catalysed by adenylate kinase: adk.
- dAMP => Deoxyadenosine. dAMP + H2O <=> Deoxyadenosine + Orthophosphate (R02088, EC 3.1.3.5). Catalysed by 5'/3'-nucleotidase: surE.
- Deoxyadenosine => Deoxyinosine. Deoxyadenosine + H2O <=> Deoxyinosine + Ammonia (R02556, EC 3.5.4.4). Catalysed by adenosine deaminase: add.

This pathway is Nucleotide metabolism - Gloeobacter kilaueensis.
KEGG pathway glj01232
Class: Pathway map

## Modules complete in this genome
- Adenine ribonucleotide biosynthesis, IMP => ADP,ATP (M00049)
- Guanine ribonucleotide biosynthesis, IMP => GDP,GTP (M00050)
- Pyrimidine ribonucleotide biosynthesis, UMP => UDP/UTP,CDP/CTP (M00052)
